Pathway: Ribosome - Weissella tructae W-1
KEGG pathway wtr03010
Organism: Weissella tructae W-1 (Prokaryotes > Bacteria > Bacilli > Weissella)
Derived from the reference map by orthology, which does not show that the pathway is active here.
Only part of this genome's gene assignments is listed here.
Class: Genetic Information Processing > Translation

[Genes]
rplA (KHQ32_05885): large subunit ribosomal protein L1 [K02863]
rplJ (KHQ32_05880): large subunit ribosomal protein L10 [K02864]
rplK (KHQ32_05890): large subunit ribosomal protein L11 [K02867]
rplN (KHQ32_06040): large subunit ribosomal protein L14 [K02874]
rplO (KHQ32_06000): large subunit ribosomal protein L15 [K02876]
rplP (KHQ32_06055): large subunit ribosomal protein L16 [K02878]
rplQ (KHQ32_05960): large subunit ribosomal protein L17 [K02879]
rplR (KHQ32_06015): large subunit ribosomal protein L18 [K02881]
rplT (KHQ32_01010): large subunit ribosomal protein L20 [K02887]
rplU (KHQ32_05510): large subunit ribosomal protein L21 [K02888]
rplV (KHQ32_06065): large subunit ribosomal protein L22 [K02890]
rplW (KHQ32_06080): large subunit ribosomal protein L23 [K02892]
rplX (KHQ32_06035): large subunit ribosomal protein L24 [K02895]
rpmA (KHQ32_05505): large subunit ribosomal protein L27 [K02899]
rpmB (KHQ32_01865): large subunit ribosomal protein L28 [K02902]
rpmC (KHQ32_06050): large subunit ribosomal protein L29 [K02904]
rplC (KHQ32_06090): large subunit ribosomal protein L3 [K02906]
rpmD (KHQ32_06005): large subunit ribosomal protein L30 [K02907]
rpmF (KHQ32_05735): large subunit ribosomal protein L32 [K02911]
rpmG (KHQ32_03780): large subunit ribosomal protein L33 [K02913]
rpmG (KHQ32_05905): large subunit ribosomal protein L33 [K02913]
rpmH (KHQ32_00005): large subunit ribosomal protein L34 [K02914]
rpmI (KHQ32_01005): large subunit ribosomal protein L35 [K02916]
rpmJ (KHQ32_05980): large subunit ribosomal protein L36 [K02919]
rplD (KHQ32_06085): large subunit ribosomal protein L4 [K02926]
rplE (KHQ32_06030): large subunit ribosomal protein L5 [K02931]
rplL (KHQ32_05875): large subunit ribosomal protein L7/L12 [K02935]
rplI (KHQ32_00530): large subunit ribosomal protein L9 [K02939]
rpsA (KHQ32_03870): small subunit ribosomal protein S1 [K02945]
rpsK (KHQ32_05970): small subunit ribosomal protein S11 [K02948]
rpsL (KHQ32_01015): small subunit ribosomal protein S12 [K02950]
rpsM (KHQ32_05975): small subunit ribosomal protein S13 [K02952]
rpsN (KHQ32_03775): small subunit ribosomal protein S14 [K02954]
rpsO (KHQ32_02325): small subunit ribosomal protein S15 [K02956]
rpsP (KHQ32_01920): small subunit ribosomal protein S16 [K02959]
rpsQ (KHQ32_06045): small subunit ribosomal protein S17 [K02961]
rpsR (KHQ32_00335): small subunit ribosomal protein S18 [K02963]
rpsS (KHQ32_06070): small subunit ribosomal protein S19 [K02965]
rpsB (KHQ32_04315): small subunit ribosomal protein S2 [K02967]
rpsT (KHQ32_02330): small subunit ribosomal protein S20 [K02968]
rpsU (KHQ32_02095): small subunit ribosomal protein S21 [K02970]
rpsC (KHQ32_06060): small subunit ribosomal protein S3 [K02982]
rpsD (KHQ32_00660): small subunit ribosomal protein S4 [K02986]
rpsE (KHQ32_06010): small subunit ribosomal protein S5 [K02988]
rpsF (KHQ32_00325): small subunit ribosomal protein S6 [K02990]
rpsG (KHQ32_01020): small subunit ribosomal protein S7 [K02992]
rpsH (KHQ32_06025): small subunit ribosomal protein S8 [K02994]
rpsI (KHQ32_05805): small subunit ribosomal protein S9 [K02996]
